SRR9274988.asm1 (Gibbons-Lab/2021_microbiome_course_data): Amino acids and related molecules
Organism: an organism or community that the file does not name
17 reactions and 10 genes.
The model file names no subsystems; reactions are grouped by the subsystem or pathway that their identifiers have in BiGG, VMH, KEGG or MetaCyc, so a group may be only a fragment of its pathway.

- Acetyl-CoA + H2O + 2,3,4,5-Tetrahydrodipicolinate <=> N Acetyl L 2 amino 6 oxopimelate + Coenzyme A in the cytosol. Tetrahydrodipicolinate acetyltransferase (EC 2.3.1.-, 2.3.1.89), no gene assigned. Rhea 13085, 13086; KEGG R04364; MetaNetX MNXR95864.
- N Acetyl L 2 amino 6 oxopimelate + L-Glutamate => N6 Acetyl LL 2 6 diaminopimelate + 2-Oxoglutarate in the cytosol. Acetyl L L diaminopimelate aminotransferase, encoded by k141_61_4. MetaNetX MNXR95903.
- N6 Acetyl LL 2 6 diaminopimelate + H2O <=> LL-2,6-Diaminoheptanedioate + Acetate in the cytosol. N6 acetyl LL 2 6 diaminoheptanedioate amidohydrolase, no gene assigned. MetaNetX MNXR95477.
- (R)-2,3-Dihydroxy-3-methylpentanoate => R 2 Oxo 3 methylpentanoate + H2O in the cytosol. Dihydroxy acid dehydratase  2 3 dihydroxy 3 methylpentanoate, encoded by k141_43_45. MetaNetX MNXR97360.
- H2O + L-Isoleucine + Nicotinamide adenine dinucleotide <=> R 2 Oxo 3 methylpentanoate + H+ + Nicotinamide adenine dinucleotide - reduced + Ammonium in the cytosol. Isoleucine dehydrogenase (EC 1.4.1.20, 1.4.1.9), no gene assigned. MetaNetX MNXR100816.
- H2O + S 3 Hydroxyisobutyryl CoA C25H38N7O18P3S => 3-Hydroxy-2-methylpropanoate + Coenzyme A + 2 H+ in the cytosol. 3 hydroxyisobutyryl CoA hydrolase (EC 3.1.2.4), no gene assigned. MetaNetX MNXR137943.
- L-Glutamine + 5-[(5-phospho-1-deoxyribulos-1-ylamino)methylideneamino]-1-(5-phosphoribosyl)imidazole-4-carboxamide => 5-Amino-1-(5-Phospho-D-ribosyl)imidazole-4-carboxamide + D-erythro-1-(Imidazol-4-yl)glycerol 3-phosphate + L-Glutamate + H+ in the cytosol. Imidazole glycerol 3 phosphate synthase (EC 2.4.2.-, 4.1.3.-), encoded by k141_36_12 or (k141_2_33 and k141_36_12). Rhea 24793, 24794; KEGG R04558; MetaNetX MNXR100811.
- D-erythro-1-(Imidazol-4-yl)glycerol 3-phosphate => H2O + 3-(Imidazol-4-yl)-2-oxopropyl phosphate in the cytosol. Imidazoleglycerol phosphate dehydratase (EC 4.2.1.19), encoded by k141_2_35. Rhea 11040, 11041; KEGG R03457; MetaNetX MNXR100813.
- N2-Acetyl-L-ornithine + L-Glutamate <=> N-Acetyl-L-glutamate + L Ornithine in the cytosol. Ornithine transacetylase (EC 2.3.1.35), encoded by k141_21_24. Rhea 15349, 15350; KEGG R02282; MetaNetX MNXR102221.
- Carbamoyl phosphate + L Ornithine <=> L-Citrulline + H+ + Phosphate in the cytosol. Ornithine carbamoyltransferase (EC 2.1.3.3), encoded by k141_21_27. Rhea 19513, 19514; KEGG R01398; MetaNetX MNXR102137.
- L Methionine S oxide + Reduced thioredoxin => H2O + L-Methionine + Oxidized thioredoxin in the cytosol. L methionine S oxide reductase  trdrd (EC 1.8.4.13, 1.8.4.14), encoded by k141_11_43. KEGG R02025; MetaNetX MNXR101484.
- Hydrogen peroxide + L-Methionine => H2O + L methionine R oxide in the cytosol. L methionine R oxide  H2O2, encoded by k141_11_43. MetaNetX MNXR101486.
- L methionine R oxide + Reduced thioredoxin => H2O + L-Methionine + Oxidized thioredoxin in the cytosol. L methionine R oxide reductase  trdrd, encoded by k141_11_43. MetaNetX MNXR101485.
- H2O + 1-(5-Phosphoribosyl)-AMP => 1-(5-Phosphoribosyl)-5-[(5-phosphoribosylamino)methylideneamino]imidazole-4-carboxamide in the cytosol. Phosphoribosyl AMP cyclohydrolase (EC 3.5.4.19), encoded by k141_36_13. Rhea 20049, 20050; KEGG R04037; MetaNetX MNXR103154.
- L-Cysteate + H+ => CO2 + Taurine in the cytosol. Sulfinoalanine decarboxylase (EC 4.1.1.15, 4.1.1.29), no gene assigned. Rhea 25221, 25222; KEGG R01682; MetaNetX MNXR101032.
- Methanethiol + O-Succinyl-L-homoserine => H+ + L-Methionine + Succinate in the cytosol. O succinylhomoserine lyase  methanethiol (EC 4.2.99.9), encoded by k141_40_37. MetaNetX MNXR104383.
- L-Cysteine + H2O => Hydrogen sulfide + Ammonium + Pyruvate in the cytosol. Tryptophanase  L cysteine (EC 4.4.1.1, 4.4.1.28, 4.4.1.8), encoded by k141_40_37. Rhea 24931, 24932; KEGG R00782; MetaNetX MNXR96994.